AGORA2 Escherichia coli CFT073: Zeatin biosynthesis
Organism: Escherichia coli CFT073
3 reactions and 4 genes.

- ATP + Dimethylallyl diphosphate + proton ⇌ Isopentenyladenosine-5-triphosphate + Diphosphate in the cytosol. 2-Isopentenyl-diphosphate:ATP delta2-isopentenyltransferase, encoded by WP_000764731.1 or C_RS18660.
- O-Acetyl-L-serine + trans-Zeatin ⇌ Acetate + proton + Lupinate in the cytosol. O-Acetyl-L-serine acetate-lyase (adding N6-substituted adenine), encoded by WP_001109213.1 or WP_001192278.1.
- ADP + Dimethylallyl diphosphate + proton ⇌ Isopnetenyladenosine-5-diphosphate + Diphosphate in the cytosol. 2-Isopentenyl-diphosphate:ADP delta2-isopentenyltransferase, encoded by WP_000764731.1 or C_RS18660.